One subsystem of TBepi2973 (celawson87/reverseEcology), a genome-scale metabolic model of an organism or community that the file does not name: 14 reactions and 16 genes.
The model file names no subsystems; reactions are grouped by the subsystem or pathway that their identifiers have in BiGG, VMH, KEGG or MetaCyc, so a group may be only a fragment of its pathway.

reaction | equation | compartment | EC | gene rule | PMID
L-Histidinol-phosphate phosphohydrolase | L-histidinol-phosphate + H2O -> H+ + L-Histidinol + Phosphate | cytosol | 3.1.3.15 | TBepi2973_CDS_1252 | -
L-Histidinol:NAD+ oxidoreductase | L-Histidinol + NAD <-> L-Histidinal + NADH + H+ | cytosol | 1.1.1.23 | TBepi2973_CDS_1988 | -
L-Histidinal:NAD+ oxidoreductase | NAD + L-Histidinal + H2O -> L-Histidine + NADH + 2 H+ | cytosol | 1.1.1.23 | TBepi2973_CDS_1988 | -
L-Histidine ammonia-lyase | L-Histidine -> NH3 + Urocanate | cytosol | 4.3.1.3 | TBepi2973_CDS_1969 | -
4,5-Dihydro-4-oxo-5-imidazolepropanoate hydro-lyase | 4-Imidazolone-5-propanoate <-> H2O + Urocanate | cytosol | 4.2.1.49 | TBepi2973_CDS_1970 | -
Imidazole acetaldehyde:NAD+ oxidoreductase | NAD + Imidazole acetaldehyde + H2O -> NADH + 4-Imidazoleacetate + 2 H+ | cytosol | 1.2.1.3 | TBepi2973_CDS_1816 or TBepi2973_CDS_1527 or TBepi2973_CDS_1126 or TBepi2973_CDS_1815 | -
4-imidazolone-5-propanoate amidohydrolase | H2O + 4-Imidazolone-5-propanoate -> N-Formimino-L-glutamate | cytosol | 3.5.2.7 | TBepi2973_CDS_1971 | -
1-(5-Phospho-D-ribosyl)-ATP:pyrophosphate phosphoribosyl-transferase | ATP + PRPP -> PPi + Phosphoribosyl-ATP | cytosol | 2.4.2.17 | TBepi2973_CDS_1987 | -
Phosphoribosyl-ATP pyrophosphohydrolase | Phosphoribosyl-ATP + H2O -> Phosphoribosyl-AMP + PPi | cytosol | 3.6.1.31 | unknown gene and TBepi2973_CDS_1992 | -
1-(5-phospho-D-ribosyl)-AMP 1,6-hydrolase | Phosphoribosyl-AMP + H2O <-> phosphoribosylformiminoaicar-phosphate | cytosol | 3.5.4.19 | unknown gene and TBepi2973_CDS_1992 | -
N-(5'-Phospho-D-ribosylformimino)-5-amino-1- | phosphoribosylformiminoaicar-phosphate <-> phosphoribulosylformimino-AICAR-phosphate | cytosol | 5.3.1.16 | TBepi2973_CDS_1985 | -
Imidazole-glycerol-3-phosphate synthase | L-Glutamine + phosphoribulosylformimino-AICAR-phosphate -> D-erythro-imidazol-glycerol-phosphate + L-Glutamate + H+ + AICAR | cytosol | 2.4.2.-, 4.1.3.-, 4.3.2.10 | TBepi2973_CDS_1991 and TBepi2973_CDS_1990 | -
N-Formimino-L-glutamate formiminohydrolase | Formamide + L-Glutamate -> N-Formimino-L-glutamate + H2O | cytosol | 3.5.3.8 | TBepi2973_CDS_1968 | -
D-erythro-1-(Imidazol-4-yl)glycerol 3-phosphate hydro-lyase | D-erythro-imidazol-glycerol-phosphate -> H2O + imidazole acetol-phosphate | cytosol | 4.2.1.19 | TBepi2973_CDS_1989 | -

Genes: TBepi2973_CDS_1252, TBepi2973_CDS_1816, TBepi2973_CDS_1527, TBepi2973_CDS_1126, TBepi2973_CDS_1815, TBepi2973_CDS_1992, TBepi2973_CDS_1985, TBepi2973_CDS_1971, TBepi2973_CDS_1988, TBepi2973_CDS_1989, TBepi2973_CDS_1968, TBepi2973_CDS_1970, TBepi2973_CDS_1969, TBepi2973_CDS_1987, TBepi2973_CDS_1991, TBepi2973_CDS_1990

Subsystem: Histidine metabolism